GCA_000026225.1 (dienerlab/2026_strain_course): L-alanine biosynthesis I
Organism: an organism or community that the file does not name
4 reactions and 4 genes.

reaction | equation | compartment | EC | gene rule | PMID
L-Leucine:2-oxoglutarate aminotransferase | 2-Oxoglutarate + L-Leucine <=> L-Glutamate + 4MOP | cytosol | 2.6.1.6, 2.6.1.42 | CU928158_2_3543 or CU928158_2_3919 or CU928158_2_997 | -
L-Valine:2-oxoglutarate aminotransferase | 2-Oxoglutarate + L-Valine <=> L-Glutamate + 3-Methyl-2-oxobutanoate | cytosol | 2.6.1.6, 2.6.1.42 | CU928158_2_3543 or CU928158_2_3919 or CU928158_2_997 | -
L-Isoleucine:2-oxoglutarate aminotransferase | 2-Oxoglutarate + L-Isoleucine <=> L-Glutamate + 3MOP | cytosol | 2.6.1.6, 2.6.1.42 | CU928158_2_3543 or CU928158_2_3919 or CU928158_2_997 | -
L-Valine:pyruvate aminotransferase | Pyruvate + L-Valine <=> L-Alanine + 3-Methyl-2-oxobutanoate | cytosol | 2.6.1.66 | CU928158_2_3392 | -

Genes: CU928158_2_3543, CU928158_2_3919, CU928158_2_997, CU928158_2_3392